One subsystem of Lreu_draft_3_refined (Lactobacillus_reuteri_MM41A_GEM), a genome-scale metabolic model of Limosilactobacillus reuteri: 3 reactions and 7 genes.
The model file names no subsystems; reactions are grouped by the subsystem or pathway that their identifiers have in BiGG, VMH, KEGG or MetaCyc, so a group may be only a fragment of its pathway.

1. L-cysteine sulfinic acid desulfurase, EC 4.1.1.12, 4.4.1.1
   3-Sulfino-L-alanine + 2 H+ -> L-Alanine + Sulfur dioxide  (cytosol)
   Genes: b2810_missing or MBLCLPDI_00979

2. Cysteine Desulfhydrase, EC 4.4.1.1, 4.4.1.28, 4.4.1.8
   L-Cysteine + H2O -> Hydrogen sulfide + Ammonium + Pyruvate  (cytosol)
   Genes: MBLCLPDI_00320

3. Cysteine synthase, EC 2.5.1.47, 2.5.1.65
   O-Acetyl-L-serine + Hydrogen sulfide -> Acetate + L-Cysteine + H+  (cytosol)
   Genes: ((MBLCLPDI_01948 or LLMG_RS08910_missing) or (b2421_missing or MBLCLPDI_01948)) or MBLCLPDI_01711

Subsystem: Cysteine Metabolism